One subsystem of AGORA2 Staphylococcus aureus subsp aureus 21262, a genome-scale metabolic model of Staphylococcus aureus subsp aureus 21262, version 2.01: 7 reactions and 8 genes.

1. Formate Dehydrogenase, EC 1.2.1.2
   Formate + NAD+ -> CO2 + NADH  (cytosol)
   Genes: SA21262_RS04435 or SA21262_RS15455

2. Glycoaldehyde:CO2 ligase, EC 4.1.1.40
   CO2 + glycolaldehyde -> H+ + 3-hydroxypyruvate  (cytosol)

3. glu-L[c]:ferredoxin oxidoreductase (transaminating), EC 1.4.7.1
   Oxidized ferredoxin + 2 L-glutamate <-> 2-Oxoglutarate + Reduced ferredoxin + L-glutamine  (cytosol)
   Genes: 904745.3.866_5.peg

4. Glyoxylate Oxidase
   glyoxylate + H2O + NAD+ -> 2 H+ + NADH + oxalate(2-)  (cytosol)
   Genes: SA21262_RS08045 or SA21262_RS15990

5. Glycolate dehydrogenase (NAD), EC 1.1.1.26
   glyoxylate + H+ + NADH -> glycolate + NAD+  (cytosol)
   Genes: (SA21262_RS15570 or SA21262_RS06415) and (SA21262_RS15570 or SA21262_RS06415)

6. Glycolate Dehydrogenase (NADP), EC 1.1.1.79
   glyoxylate + H+ + NADPH -> glycolate + NADP+  (cytosol)
   Genes: (SA21262_RS15570 or SA21262_RS06415) and (SA21262_RS06415 or SA21262_RS15570)

7. Phosphoglycolate Phosphatase, EC 3.1.3.18
   2-phosphonatoglycolate(3-) + H2O -> glycolate + phosphate  (cytosol)
   Genes: SA21262_RS04490

Genes: SA21262_RS04435, SA21262_RS15455, 904745.3.866_5.peg, SA21262_RS08045, SA21262_RS15990, SA21262_RS15570, SA21262_RS06415, SA21262_RS04490

Subsystem: Glyoxylate and dicarboxylate metabolism